Aromatic Acid Breakdown in Rhizobium selenitireducens ATCC BAA 1503
Subsystem of EMBL GEMs Rhizobium selenitireducens ATCC BAA 1503, a genome-scale metabolic model of Rhizobium selenitireducens ATCC BAA 1503. It holds 3 reactions and 4 genes.
The model file names no subsystems; reactions are grouped by the subsystem or pathway that their identifiers have in BiGG, VMH, KEGG or MetaCyc, so a group may be only a fragment of its pathway.

reaction | equation | compartment | EC | gene rule | PMID
3HOXPACt2pp: HPA permease | H+ [periplasm] + 3 Hydroxyphenylacetic acid [periplasm] → H+ [cytosol] + 3 Hydroxyphenylacetic acid [cytosol] | several | - | WP_028737391.1 | -
3HPAOX: HPA monooxygenase | H+ + NADH + O2 + 3 Hydroxyphenylacetic acid → H2O + NAD+ + 3-4-Dihydroxyphenylacetate | cytosol | 1.14.14.9 | WP_028738741.1 and WP_028738743.1 | -
PACt1: Phenylacetic acid transport via outer membrane porin | Phenylacetic acid [extracellular space] ⇌ Phenylacetic acid [periplasm] | several | - | WP_051438991.1 | -